Reactions with no subsystem in an organism or community that the file does not name
Subsystem of lane821s003035_bin.1.p (franciscozorrilla/soil_auxo), a genome-scale metabolic model of an organism or community that the file does not name. It holds 4 reactions and 2 genes.

- 5-Formyltetrahydrofolate + H+ <=> H2O + 5,10-Methenyltetrahydrofolate in the cytosol. MTAM_1, no gene assigned.
- H+ + NADH + O2 => Hydrogen peroxide + NAD+ in the cytosol. NADH oxidase (EC 1.6.3.1, 1.6.3.3), encoded by NODE_2_length_1068997_cov_945_179723_168 and NODE_3_length_846131_cov_785_661215_262. Rhea 11264, 11265; KEGG R07171; MetaNetX MNXR102010.
- ATP + CoA + Phenylacetic acid => AMP + Phenylacetyl-CoA + Diphosphate in the cytosol. Phenylacetate---CoA ligase, no gene assigned.
- 0.000223 10-Formyltetrahydrofolate + 0.513689 L-Alanine + 0.000223 S-Adenosyl-L-methionine + 0.295792 L-Arginine + 0.241055 L-Asparagine + 0.241055 L-Aspartate + 54.1248 ATP + 0.005205 Calcium + 0.005205 Chloride + 0.000576 CoA + 0.0001 Co2+ + 0.133508 CTP + 0.000709 Copper + 0.09158 L-Cysteine + 0.026166 DATP + 0.027017 DCTP + 0.027017 DGTP + 0.026166 DTTP + 0.000223 FAD + 0.006715 Fe2+ + 0.007808 Iron (Fe3+) + 0.26316 L-Glutamine + 0.26316 L-Glutamate + 0.612638 Glycine + 0.215096 GTP + 48.6015 H2O + 0.094738 L-Histidine + 0.290529 L-Isoleucine + 0.195193 Potassium + 0.450531 L-Leucine + 0.343161 L-Lysine + 0.153686 L-Methionine + 0.008675 Magnesium + 0.000223 5,10-Methylenetetrahydrofolate + 0.000691 Manganese + 0.0001 Menaquinol 8 + 0.001831 NAD+ + 0.000447 NADP+ + 0.185265 L-Phenylalanine + 0.221055 L-Proline + 0.000223 Pyridoxal 5'-phosphate + 0.000223 Riboflavin C17H20N4O6 + 0.215792 L-Serine + 0.004338 Sulfate + 0.000223 5,6,7,8-Tetrahydrofolate + 0.000223 Thiamine diphosphate + 0.253687 L-Threonine + 0.056843 L-Tryptophan + 0.137896 L-Tyrosine + 0.1 Undecaprenyl-diphospho-N-acetylmuramoyl-(N-acetylglucosamine)-L-ala-D-glu-meso-2,6-diaminopimeloyl-D-ala-D-ala + 0.144104 UTP + 0.423162 L-Valine + 0.000341 Zinc => 53.95 ADP + 53.95 H+ + 53.9457 Phosphate + 0.773903 Diphosphate in the cytosol. Biomass reaction, no gene assigned.

Genes: NODE_2_length_1068997_cov_945_179723_168, NODE_3_length_846131_cov_785_661215_262